Amino sugar and nucleotide sugar metabolism in Veillonella denticariosi JCM 15641
Subsystem of 1298594.4 (emmamglass/ProbioticsAndWomensHealth), a genome-scale metabolic model of Veillonella denticariosi JCM 15641. It holds 13 reactions and 13 genes.
The model file names no subsystems; reactions are grouped by the subsystem or pathway that their identifiers have in BiGG, VMH, KEGG or MetaCyc, so a group may be only a fragment of its pathway.
Gene identifiers with a prefix, such as fro:AALO17_25360, appear to be sequence matches in KEGG and can belong to other species.

1. N-Acetylmuramate 6-Phosphate Hydro-Lyase (N-Acetyl-D-Glucosamine 6-Phosphate Forming), EC 4.2.1.126
   2-acetamido-3-O-[(1R)-1-carboxylatoethyl]-2-deoxy-6-O-phosphonato-beta-D-glucopyranose + H2O <-> N-Acetyl-D-glucosamine 6-phosphate + D-Lactate  (cytosol)
   Genes: fro:AALO17_25360

2. chitobiose N-acetylglucosaminohydrolase, EC 3.2.1.52
   Chitobiose + H2O <-> 2 N-Acetyl-beta-D-glucosamine  (cytosol)
   Genes: vrm:44547418_00031 or abra:BN85314460 or vrm:44547418_01871

3. D-Glucosamine-6-Phosphate Aminohydrolase (Ketol Isomerizing), EC 3.5.99.6
   D-Glucosamine phosphate + H2O <-> NH3 + 6-O-phosphonato-beta-D-fructofuranose  (cytosol)
   Genes: afla:FHG64_09715

4. Udp-4-Deoxy-4-Formamido-L-Arabinose:Undecaprenyl-Phosphate 4-Deoxy-4-Formamido-L-Arabinosyltransferase, EC 2.4.2.-, 2.7.8.30
   UDP-L-Ara4FN + H+ + Undecaprenylphosphate <-> Undecaprenyl phosphate alpha-L-Ara4FN + UDP  (cytosol)
   Genes: gpi:GPICK_12615

5. Phosphoglucosamine Mutase, EC 5.4.2.10
   D-Glucosamine phosphate <-> D-Glucosamine1-phosphate  (cytosol)
   Genes: vrm:44547418_00309

6. Glucosamine-1-Phosphate N-Acetyltransferase, EC 2.3.1.157
   D-Glucosamine1-phosphate + Acetyl-CoA -> CoA + H+ + N-Acetyl-D-glucosamine1-phosphate  (cytosol)
   Genes: vrm:44547418_00628

7. Udp-N-Acetylglucosamine Diphosphorylase, EC 2.7.7.23
   N-Acetyl-D-glucosamine1-phosphate + UTP <-> PPi + UDP-N-acetylglucosamine  (cytosol)
   Genes: vrm:44547418_00628

8. Phosphoenolpyruvate:Udp-N-Acetyl-D-Glucosamine 1-Carboxyvinyl-Transferase, EC 2.5.1.7
   UDP-N-acetylglucosamine + Phosphoenolpyruvate -> UDP-N-acetylglucosamine enolpyruvate + Phosphate  (cytosol)
   Genes: vrm:44547418_00539

9. UDP-N-acetylmuramate:NADP+ oxidoreductase, EC 1.1.1.158, 1.3.1.98
   NADP + UDP-MurNAc <-> NADPH + H+ + UDP-N-acetylglucosamine enolpyruvate  (cytosol)
   Genes: vrm:44547418_01405

10. UDP-N-acetylmuramate:NADP+ oxidoreductase, EC 1.1.1.158, 1.3.1.98
   UDP-MurNAc + NAD <-> NADH + H+ + UDP-N-acetylglucosamine enolpyruvate  (cytosol)
   Genes: vrm:44547418_01405

11. Udp-N-Acetylglucosamine Hydro-Lyase (Inverting; Udp-2-Acetamido-2,6-Dideoxy-Beta-L-Arabino-Hexos-4-Ulose-Forming), EC 4.2.1.115
   UDP-N-acetylglucosamine -> UDP-2-acetamido-2,6-dideoxy-beta-L-arabino-4-hexulose + H2O  (cytosol)
   Genes: hmu:Hmuk_1471

12. UDP-N-acetyl-D-glucosamine 2-epimerase, EC 5.1.3.14
   UDP-N-acetylglucosamine <-> UDP-N-acetyl-D-mannosamine  (cytosol)
   Genes: vrm:44547418_01642

13. rxn07474, EC 2.6.1.87, 2.6.1.92
   UDP-L-Ara4O + L-Glutamate <-> UDP-L-Ara4N + 2-Oxoglutarate  (cytosol)
   Genes: ded:DHBDCA_p2675